Pathway: Biosynthesis of amino acids - Oceanispirochaeta crateris
KEGG pathway ock01230
Organism: Oceanispirochaeta crateris (Prokaryotes > Bacteria > Spirochaetota > Oceanispirochaeta)
Projected from a reference pathway through KEGG orthologs, so not all of it need apply to this organism.
Class: Pathway map

This map presents a modular architecture of the biosynthesis pathways of twenty amino acids, which may be viewed as consisting of the core part and its extensions. The core part is the KEGG module for conversion of three-carbon compounds from glyceraldehyde-3P to pyruvate, together with the pathways around serine and glycine. This KEGG module is the most conserved one in the KEGG MODULE database and is found in almost all the completely sequenced genomes. The extensions are the pathways containing the reaction modules RM001, RM033, RM032, and RM002 for biosynthesis of branched-chain amino acids (left) and basic amino acids (bottom), and the pathways for biosynthesis of histidine and aromatic amino acids (top right). It is interesting to note that the so-called essential amino acids that cannot be synthesized in human and other organisms generally appear in these extensions. Furthermore, the bottom extension of basic amino acids appears to be most divergent containing multiple pathways for lysine biosynthesis and multiple gene sets for arginine biosynthesis.

[Valine/isoleucine biosynthesis, pyruvate => valine / 2-oxobutanoate => isoleucine (module M00019, complete in this genome)]
Step 1: Pyruvate => (S)-2-Acetolactate. (S)-2-Acetolactate + CO2 <=> 2 Pyruvate (R00226, EC 2.2.1.6). Catalysed by acetolactate synthase I/II/III large subunit: ilvB (EXM22_07390), EXM22_17275; acetolactate synthase I/III small subunit: ilvN (EXM22_03780), ilvN (EXM22_07385).
Step 2: (S)-2-Acetolactate <=> 3-Hydroxy-3-methyl-2-oxobutanoic acid (R05071, EC 1.1.1.86). Catalysed by ketol-acid reductoisomerase: ilvC (EXM22_15235).
Step 3: 3-Hydroxy-3-methyl-2-oxobutanoic acid => (R)-2,3-Dihydroxy-3-methylbutanoate. (R)-2,3-Dihydroxy-3-methylbutanoate + NADP+ <=> 3-Hydroxy-3-methyl-2-oxobutanoic acid + NADPH + H+ (R04440, EC 1.1.1.86). Catalysed by ketol-acid reductoisomerase: ilvC.
Alternative to steps 2-3: (S)-2-Acetolactate => (R)-2,3-Dihydroxy-3-methylbutanoate. (R)-2,3-Dihydroxy-3-methylbutanoate + NADP+ <=> (S)-2-Acetolactate + NADPH + H+ (R04439, EC 1.1.1.86). Catalysed by ketol-acid reductoisomerase: ilvC.
Step 4: (R)-2,3-Dihydroxy-3-methylbutanoate => 3-Methyl-2-oxobutanoic acid. (R)-2,3-Dihydroxy-3-methylbutanoate <=> 3-Methyl-2-oxobutanoic acid + H2O (R04441, EC 4.2.1.9). Catalysed by dihydroxy-acid dehydratase: EXM22_10525.
Step 5: 3-Methyl-2-oxobutanoic acid <=> L-Valine. L-Valine + 2-Oxoglutarate <=> 3-Methyl-2-oxobutanoic acid + L-Glutamate (R01214, EC 2.6.1.42). Catalysed by branched-chain amino acid aminotransferase: EXM22_00640, EXM22_15950.
Step 6: New starting compound: 2-Oxobutanoate => (S)-2-Aceto-2-hydroxybutanoate. Pyruvate + 2-Oxobutanoate <=> (S)-2-Aceto-2-hydroxybutanoate + CO2 (R08648, EC 2.2.1.6). Catalysed by acetolactate synthase I/II/III large subunit: ilvB, EXM22_17275; acetolactate synthase I/III small subunit: ilvN.
Step 7: (S)-2-Aceto-2-hydroxybutanoate <=> (R)-3-Hydroxy-3-methyl-2-oxopentanoate (R05069, EC 1.1.1.86). Catalysed by ketol-acid reductoisomerase: ilvC.
Step 8: (R)-3-Hydroxy-3-methyl-2-oxopentanoate => (R)-2,3-Dihydroxy-3-methylpentanoate. (R)-2,3-Dihydroxy-3-methylpentanoate + NADP+ <=> (R)-3-Hydroxy-3-methyl-2-oxopentanoate + NADPH + H+ (R05068, EC 1.1.1.86). Catalysed by ketol-acid reductoisomerase: ilvC.
Step 9: (R)-2,3-Dihydroxy-3-methylpentanoate => (S)-3-Methyl-2-oxopentanoic acid. (R)-2,3-Dihydroxy-3-methylpentanoate <=> (S)-3-Methyl-2-oxopentanoic acid + H2O (R05070, EC 4.2.1.9). Catalysed by dihydroxy-acid dehydratase: EXM22_10525.
Step 10: (S)-3-Methyl-2-oxopentanoic acid <=> L-Isoleucine. L-Isoleucine + 2-Oxoglutarate <=> (S)-3-Methyl-2-oxopentanoic acid + L-Glutamate (R02199, EC 2.6.1.42). Catalysed by branched-chain amino acid aminotransferase: EXM22_00640, EXM22_15950.

[Histidine biosynthesis, PRPP => histidine (module M00026, complete in this genome)]
Step 1: 5-Phospho-alpha-D-ribose 1-diphosphate => 1-(5-Phospho-D-ribosyl)-ATP. Reaction R01071. No gene is listed for this step.
Step 2: 1-(5-Phospho-D-ribosyl)-ATP => Phosphoribosyl-AMP. 1-(5-Phospho-D-ribosyl)-ATP + H2O <=> Phosphoribosyl-AMP + Diphosphate (R04035, EC 3.6.1.31). Catalysed by phosphoribosyl-AMP cyclohydrolase / phosphoribosyl-ATP pyrophosphohydrolase: hisE (EXM22_14380).
Step 3: Phosphoribosyl-AMP => 5-(5-Phospho-D-ribosylaminoformimino)-1-(5-phosphoribosyl)-imidazole-4-carboxamide. Phosphoribosyl-AMP + H2O <=> 5-(5-Phospho-D-ribosylaminoformimino)-1-(5-phosphoribosyl)-imidazole-4-carboxamide (R04037, EC 3.5.4.19). Catalysed by phosphoribosyl-AMP cyclohydrolase: hisI (EXM22_03810); phosphoribosyl-AMP cyclohydrolase / phosphoribosyl-ATP pyrophosphohydrolase: hisE.
Step 4: 5-(5-Phospho-D-ribosylaminoformimino)-1-(5-phosphoribosyl)-imidazole-4-carboxamide <=> N-(5'-Phospho-D-1'-ribulosylformimino)-5-amino-1-(5''-phospho-D-ribosyl)-4-imidazolecarboxamide (R04640, EC 5.3.1.16). Catalysed by phosphoribosylformimino-5-aminoimidazole carboxamide ribotide isomerase: hisA (EXM22_14375).
Step 5: N-(5'-Phospho-D-1'-ribulosylformimino)-5-amino-1-(5''-phospho-D-ribosyl)-4-imidazolecarboxamide => D-erythro-1-(Imidazol-4-yl)glycerol 3-phosphate. N-(5'-Phospho-D-1'-ribulosylformimino)-5-amino-1-(5''-phospho-D-ribosyl)-4-imidazolecarboxamide + L-Glutamine <=> D-erythro-1-(Imidazol-4-yl)glycerol 3-phosphate + 1-(5'-Phosphoribosyl)-5-amino-4-imidazolecarboxamide + L-Glutamate (R04558, EC 4.3.2.10). Catalysed by imidazole glycerol-phosphate synthase subunit HisF: hisF (EXM22_03035); imidazole glycerol-phosphate synthase subunit HisH: hisH (EXM22_03030).
Step 6: D-erythro-1-(Imidazol-4-yl)glycerol 3-phosphate => 3-(Imidazol-4-yl)-2-oxopropyl phosphate. Reaction R03457. No gene is listed for this step.
Step 7: 3-(Imidazol-4-yl)-2-oxopropyl phosphate => L-Histidinol phosphate. L-Histidinol phosphate + 2-Oxoglutarate <=> 3-(Imidazol-4-yl)-2-oxopropyl phosphate + L-Glutamate (R03243, EC 2.6.1.9). Catalysed by histidinol-phosphate aminotransferase: EXM22_00595.
Step 8: L-Histidinol phosphate => L-Histidinol. L-Histidinol phosphate + H2O <=> L-Histidinol + Orthophosphate (R03013, EC 3.1.3.15). Catalysed by histidinol-phosphatase (PHP family): EXM22_10505.
Step 9: L-Histidinol => L-Histidinal. L-Histidinol + NAD+ <=> L-Histidinal + NADH + H+ (R03012, EC 1.1.1.23). Catalysed by histidinol dehydrogenase: hisD (EXM22_04870).
Step 10: L-Histidinal => L-Histidine. L-Histidinal + H2O + NAD+ <=> L-Histidine + NADH + H+ (R01163, EC 1.1.1.23). Catalysed by histidinol dehydrogenase: hisD.

[Shikimate pathway, phosphoenolpyruvate + erythrose-4P => chorismate (module M00022, complete in this genome)]
Step 1: Phosphoenolpyruvate + D-Erythrose 4-phosphate => 2-Dehydro-3-deoxy-D-arabino-heptonate 7-phosphate. Phosphoenolpyruvate + D-Erythrose 4-phosphate + H2O <=> 2-Dehydro-3-deoxy-D-arabino-heptonate 7-phosphate + Orthophosphate (R01826, EC 2.5.1.54). Catalysed by 3-deoxy-7-phosphoheptulonate synthase: EXM22_03795; 3-deoxy-7-phosphoheptulonate synthase: aroF (EXM22_15510).
Step 2: 2-Dehydro-3-deoxy-D-arabino-heptonate 7-phosphate => 3-Dehydroquinate. Reaction R03083. No gene is listed for this step.
Step 3: 3-Dehydroquinate => 3-Dehydroshikimate. 3-Dehydroquinate <=> 3-Dehydroshikimate + H2O (R03084, EC 4.2.1.10). Catalysed by 3-dehydroquinate dehydratase / shikimate dehydrogenase: aroE (EXM22_02670).
Step 4: 3-Dehydroshikimate => Shikimate. Shikimate + NADP+ <=> 3-Dehydroshikimate + NADPH + H+ (R02413, EC 1.1.1.25). Catalysed by 3-dehydroquinate dehydratase / shikimate dehydrogenase: aroE.
Step 5: Shikimate => Shikimate 3-phosphate. Reaction R02412. No gene is listed for this step.
Step 6: Shikimate 3-phosphate => 5-O-(1-Carboxyvinyl)-3-phosphoshikimate. Phosphoenolpyruvate + Shikimate 3-phosphate <=> Orthophosphate + 5-O-(1-Carboxyvinyl)-3-phosphoshikimate (R03460, EC 2.5.1.19). Catalysed by 3-phosphoshikimate 1-carboxyvinyltransferase: aroA (EXM22_14995).
Step 7: 5-O-(1-Carboxyvinyl)-3-phosphoshikimate => Chorismate. Reaction R01714. No gene is listed for this step.

[Ornithine biosynthesis, glutamate => ornithine (module M00028, complete in this genome)]
Step 1: L-Glutamate => N-Acetyl-L-glutamate. Reaction R00259. No gene is listed for this step.
Step 2: N-Acetyl-L-glutamate => N-Acetyl-L-glutamate 5-phosphate. ATP + N-Acetyl-L-glutamate <=> ADP + N-Acetyl-L-glutamate 5-phosphate (R02649, EC 2.7.2.8). Catalysed by acetylglutamate kinase: argB (EXM22_05205).
Step 3: N-Acetyl-L-glutamate 5-phosphate => N-Acetyl-L-glutamate 5-semialdehyde. N-Acetyl-L-glutamate 5-semialdehyde + Orthophosphate + NADP+ <=> N-Acetyl-L-glutamate 5-phosphate + NADPH + H+ (R03443, EC 1.2.1.38). Catalysed by N-acetyl-gamma-glutamyl-phosphate reductase: argC (EXM22_05210).
Step 4: N-Acetyl-L-glutamate 5-semialdehyde => N-Acetylornithine. N-Acetylornithine + 2-Oxoglutarate <=> N-Acetyl-L-glutamate 5-semialdehyde + L-Glutamate (R02283, EC 2.6.1.11). Catalysed by acetylornithine aminotransferase: EXM22_05200.
Step 5: N-Acetylornithine => L-Ornithine. N-Acetylornithine + H2O <=> Acetate + L-Ornithine (R00669, EC 3.5.1.16). Catalysed by acetylornithine deacetylase: argE (EXM22_14735).

[Glycolysis, core module involving three-carbon compounds (module M00002, complete in this genome)]
Step 1: Glycerone phosphate <=> D-Glyceraldehyde 3-phosphate. D-Glyceraldehyde 3-phosphate <=> Glycerone phosphate (R01015, EC 5.3.1.1). Catalysed by triosephosphate isomerase (TIM): EXM22_14680.
Step 2: D-Glyceraldehyde 3-phosphate <=> 3-Phospho-D-glyceroyl phosphate. D-Glyceraldehyde 3-phosphate + Orthophosphate + NAD+ <=> 3-Phospho-D-glyceroyl phosphate + NADH + H+ (R01061, EC 1.2.1.12). Catalysed by glyceraldehyde 3-phosphate dehydrogenase (phosphorylating): gap (EXM22_06750).
Step 3: 3-Phospho-D-glyceroyl phosphate <=> 3-Phospho-D-glycerate. Reaction R01512. No gene is listed for this step.
Step 4: 3-Phospho-D-glycerate <=> 2-Phospho-D-glycerate. Reaction R01518. No gene is listed for this step.
Step 5: 2-Phospho-D-glycerate <=> Phosphoenolpyruvate. 2-Phospho-D-glycerate <=> Phosphoenolpyruvate + H2O (R00658, EC 4.2.1.11). Catalysed by enolase 1/2/3: eno (EXM22_10795).
Step 6: Phosphoenolpyruvate => Pyruvate. ATP + Pyruvate <=> ADP + Phosphoenolpyruvate (R00200, EC 2.7.1.40). Catalysed by pyruvate kinase: pyk (EXM22_04835), pyk (EXM22_14550).

[Pentose phosphate pathway, non-oxidative phase, fructose-6P => ribose-5P (module M00007, complete in this genome)]
Step 1: D-Fructose 6-phosphate + D-Glyceraldehyde 3-phosphate <=> D-Erythrose 4-phosphate + D-Xylulose 5-phosphate (R01067, EC 2.2.1.1). Catalysed by transketolase: EXM22_09130, EXM22_10075.
Step 2: D-Erythrose 4-phosphate + D-Fructose 6-phosphate <=> Sedoheptulose 7-phosphate + D-Glyceraldehyde 3-phosphate. Reaction R08575. No gene is listed for this step.
Step 3: Sedoheptulose 7-phosphate + D-Glyceraldehyde 3-phosphate <=> D-Ribose 5-phosphate + D-Xylulose 5-phosphate (R01641, EC 2.2.1.1). Catalysed by transketolase: EXM22_09130, EXM22_10075.
Step 4: D-Xylulose 5-phosphate <=> D-Ribulose 5-phosphate. D-Ribulose 5-phosphate <=> D-Xylulose 5-phosphate (R01529, EC 5.1.3.1). Catalysed by ribulose-phosphate 3-epimerase: rpe (EXM22_06105).
Step 5: D-Ribulose 5-phosphate <=> D-Ribose 5-phosphate. D-Ribose 5-phosphate <=> D-Ribulose 5-phosphate (R01056, EC 5.3.1.6). Catalysed by ribose 5-phosphate isomerase B: rpiB (EXM22_06235), EXM22_13635.

[Arginine biosynthesis, ornithine => arginine (module M00844, complete in this genome)]
Step 1: Carbamoyl phosphate + L-Ornithine => L-Citrulline. Carbamoyl phosphate + L-Ornithine <=> Orthophosphate + L-Citrulline (R01398, EC 2.1.3.3). Catalysed by ornithine carbamoyltransferase: argF (EXM22_02275).
Step 2: L-Citrulline + L-Aspartate => N-(L-Arginino)succinate. ATP + L-Citrulline + L-Aspartate <=> AMP + Diphosphate + N-(L-Arginino)succinate (R01954, EC 6.3.4.5). Catalysed by argininosuccinate synthase: EXM22_05195.
Step 3: N-(L-Arginino)succinate => L-Arginine + Fumarate. N-(L-Arginino)succinate <=> Fumarate + L-Arginine (R01086, EC 4.3.2.1). Catalysed by argininosuccinate lyase: argH (EXM22_11535).

[Citrate cycle, first carbon oxidation, oxaloacetate => 2-oxoglutarate (module M00010, complete in this genome)]
Step 1: Oxaloacetate + Acetyl-CoA => Citrate. Citrate + CoA <=> Acetyl-CoA + H2O + Oxaloacetate (R00351, EC 2.3.3.1). Catalysed by citrate synthase: EXM22_16880.
Step 2: Citrate => Isocitrate. Citrate <=> cis-Aconitate + H2O (R01325, EC 4.2.1.3). Catalysed by aconitate hydratase A / 2-methylisocitrate dehydratase: acnA (EXM22_00260). Then: Isocitrate <=> cis-Aconitate + H2O (R01900, EC 4.2.1.3). Catalysed by aconitate hydratase A / 2-methylisocitrate dehydratase: acnA. Alternatively: Citrate <=> Isocitrate (R01324, EC 4.2.1.3). Catalysed by aconitate hydratase A / 2-methylisocitrate dehydratase: acnA.
Step 3: Isocitrate => 2-Oxoglutarate. Reaction R01899 then R00268 or R00267 or R00709. No gene is listed for this step.

[Proline biosynthesis, glutamate => proline (module M00015, complete in this genome)]
Step 1: L-Glutamate => L-Glutamyl 5-phosphate. ATP + L-Glutamate <=> ADP + L-Glutamyl 5-phosphate (R00239, EC 2.7.2.11). Catalysed by glutamate 5-kinase: proB (EXM22_05010).
Step 2: L-Glutamyl 5-phosphate => L-Glutamate 5-semialdehyde. Reaction R03313. No gene is listed for this step.
Step 3: L-Glutamate 5-semialdehyde => (S)-1-Pyrroline-5-carboxylate. L-Glutamate 5-semialdehyde <=> (S)-1-Pyrroline-5-carboxylate + H2O (R03314). Non-enzymatic.
Step 4: (S)-1-Pyrroline-5-carboxylate => L-Proline. L-Proline + NADP+ <=> (S)-1-Pyrroline-5-carboxylate + NADPH + H+ (R01251, EC 1.5.1.2). Catalysed by pyrroline-5-carboxylate reductase: proC (EXM22_15810).

[Isoleucine biosynthesis, pyruvate => 2-oxobutanoate (module M00535, partly present)]
Step 1: Pyruvate => (R)-2-Methylmalate. Reaction R07399. No gene is listed for this step.
Step 2: (R)-2-Methylmalate => 2-Methylmaleate. (R)-2-Methylmalate <=> 2-Methylmaleate + H2O (R03896, EC 4.2.1.35). Catalysed by 3-isopropylmalate/(R)-2-methylmalate dehydratase large subunit: EXM22_12765, leuC (EXM22_13835); 3-isopropylmalate/(R)-2-methylmalate dehydratase small subunit: EXM22_12770, leuD (EXM22_13840).
Step 3: 2-Methylmaleate => D-erythro-3-Methylmalate. 2-Methylmaleate + H2O <=> D-erythro-3-Methylmalate (R03898, EC 4.2.1.35). Catalysed by 3-isopropylmalate/(R)-2-methylmalate dehydratase large subunit: EXM22_12765, leuC; 3-isopropylmalate/(R)-2-methylmalate dehydratase small subunit: EXM22_12770, leuD.
Step 4: D-erythro-3-Methylmalate => 2-Oxobutanoate. 2-Oxobutanoate + CO2 + NADH + H+ <=> D-erythro-3-Methylmalate + NAD+ (R00994, EC 1.1.1.85). Catalysed by 3-isopropylmalate dehydrogenase: leuB (EXM22_01110).

[Serine biosynthesis, glycerate-3P => serine (module M00020, partly present)]
Step 1: 3-Phospho-D-glycerate <=> 3-Phosphonooxypyruvate. Reaction R01513. No gene is listed for this step.
Step 2: 3-Phosphonooxypyruvate <=> O-Phospho-L-serine. O-Phospho-L-serine + 2-Oxoglutarate <=> 3-Phosphonooxypyruvate + L-Glutamate (R04173, EC 2.6.1.52). Catalysed by phosphoserine aminotransferase: serC (EXM22_04920).
Step 3: O-Phospho-L-serine => L-Serine. O-Phospho-L-serine + H2O <=> L-Serine + Orthophosphate (R00582, EC 3.1.3.3). Catalysed by phosphoserine / homoserine phosphotransferase: thrH (EXM22_15460).

[Further reactions]
(2S,4S)-4-Hydroxy-2,3,4,5-tetrahydrodipicolinate => 2,3,4,5-Tetrahydrodipicolinate. 2,3,4,5-Tetrahydrodipicolinate + NAD+ + H2O <=> (2S,4S)-4-Hydroxy-2,3,4,5-tetrahydrodipicolinate + NADH + H+ (R04198, EC 1.17.1.8). Catalysed by 4-hydroxy-tetrahydrodipicolinate reductase: dapB (EXM22_08060).
(2S,4S)-4-Hydroxy-2,3,4,5-tetrahydrodipicolinate => 2,3,4,5-Tetrahydrodipicolinate. 2,3,4,5-Tetrahydrodipicolinate + NADP+ + H2O <=> (2S,4S)-4-Hydroxy-2,3,4,5-tetrahydrodipicolinate + NADPH + H+ (R04199, EC 1.17.1.8). Catalysed by 4-hydroxy-tetrahydrodipicolinate reductase: dapB.
L-Homoserine => O-Succinyl-L-homoserine. Succinyl-CoA + L-Homoserine <=> CoA + O-Succinyl-L-homoserine (R01777, EC 2.3.1.46). Catalysed by homoserine O-succinyltransferase/O-acetyltransferase: metA (EXM22_04380).
L-Homoserine => O-Phospho-L-homoserine. ATP + L-Homoserine <=> ADP + O-Phospho-L-homoserine (R01771, EC 2.7.1.39). Catalysed by phosphoserine / homoserine phosphotransferase: thrH.
L-Cystathionine => L-Homocysteine. L-Cystathionine + H2O <=> L-Homocysteine + Ammonia + Pyruvate (R01286, EC 4.4.1.13). Catalysed by cysteine-S-conjugate beta-lyase: EXM22_01095.
N-Acetyl-L-citrulline => L-Citrulline. N-Acetyl-L-citrulline + H2O <=> Acetate + L-Citrulline (R09107, EC 3.5.1.16). Catalysed by acetylornithine deacetylase: argE.
2,3,4,5-Tetrahydrodipicolinate => LL-2,6-Diaminoheptanedioate. LL-2,6-Diaminoheptanedioate + 2-Oxoglutarate <=> 2,3,4,5-Tetrahydrodipicolinate + L-Glutamate + H2O (R07613, EC 2.6.1.83). Catalysed by LL-diaminopimelate aminotransferase: EXM22_04845.
L-Threonine => 2-Oxobutanoate. L-Threonine <=> 2-Oxobutanoate + Ammonia (R00996, EC 4.3.1.19). Catalysed by threonine dehydratase: EXM22_07640.
S-Adenosyl-L-homocysteine => S-Ribosyl-L-homocysteine. S-Adenosyl-L-homocysteine + H2O <=> S-Ribosyl-L-homocysteine + Adenine (R00194, EC 3.2.2.9). Catalysed by adenosylhomocysteine nucleosidase: EXM22_00825, EXM22_08745.
Indoleglycerol phosphate => L-Tryptophan. L-Serine + Indoleglycerol phosphate <=> L-Tryptophan + D-Glyceraldehyde 3-phosphate + H2O (R02722, EC 4.2.1.20). Catalysed by tryptophan synthase alpha chain: trpA (EXM22_03570); tryptophan synthase beta chain: trpB (EXM22_03575), trpB (EXM22_16020).
O-Phospho-L-homoserine => L-Threonine. O-Phospho-L-homoserine + H2O <=> L-Threonine + Orthophosphate (R01466, EC 4.2.3.1). Catalysed by threonine synthase: EXM22_08285.
D-Fructose 6-phosphate <=> D-Fructose 1,6-bisphosphate. ATP + D-Fructose 6-phosphate <=> ADP + D-Fructose 1,6-bisphosphate (R00756, EC 2.7.1.11). Catalysed by 6-phosphofructokinase 1: EXM22_04695, EXM22_05185; ATP-dependent phosphofructokinase / diphosphate-dependent phosphofructokinase: EXM22_03165, EXM22_06415.
D-Fructose 1,6-bisphosphate <=> D-Glyceraldehyde 3-phosphate. D-Fructose 1,6-bisphosphate <=> Glycerone phosphate + D-Glyceraldehyde 3-phosphate (R01068, EC 4.1.2.13). Catalysed by fructose-bisphosphate aldolase, class I: EXM22_09870.
Phenylpyruvate => L-Phenylalanine. L-Phenylalanine + 2-Oxoglutarate <=> Phenylpyruvate + L-Glutamate (R00694, EC 2.6.1.1, 2.6.1.9). Catalysed by histidinol-phosphate aminotransferase: EXM22_00595; aspartate aminotransferase: EXM22_17655.
3-(4-Hydroxyphenyl)pyruvate => L-Tyrosine. L-Tyrosine + 2-Oxoglutarate <=> 3-(4-Hydroxyphenyl)pyruvate + L-Glutamate (R00734, EC 2.6.1.1, 2.6.1.9). Catalysed by histidinol-phosphate aminotransferase: EXM22_00595; aspartate aminotransferase: EXM22_17655.
O-Acetyl-L-serine + Hydrogen sulfide => L-Cysteine. O-Acetyl-L-serine + Hydrogen sulfide <=> L-Cysteine + Acetate (R00897, EC 2.5.1.47). Catalysed by cysteine synthase: EXM22_08290.
3-Methyl-2-oxobutanoic acid => alpha-Isopropylmalate. alpha-Isopropylmalate + CoA <=> Acetyl-CoA + 3-Methyl-2-oxobutanoic acid + H2O (R01213, EC 2.3.3.13). Catalysed by 2-isopropylmalate synthase: leuA (EXM22_01105), EXM22_07125.
alpha-Isopropylmalate => (2R,3S)-3-Isopropylmalate. (2R,3S)-3-Isopropylmalate <=> alpha-Isopropylmalate (R10170, EC 4.2.1.33). Catalysed by 3-isopropylmalate/(R)-2-methylmalate dehydratase large subunit: EXM22_12765, leuC; 3-isopropylmalate/(R)-2-methylmalate dehydratase small subunit: EXM22_12770, leuD.
(2R,3S)-3-Isopropylmalate => 4-Methyl-2-oxopentanoate. (2R,3S)-3-Isopropylmalate + NAD+ <=> 4-Methyl-2-oxopentanoate + CO2 + NADH + H+ (R10052, EC 1.1.1.85). Catalysed by 3-isopropylmalate dehydrogenase: leuB.
L-Aspartate <=> Oxaloacetate. L-Aspartate + 2-Oxoglutarate <=> Oxaloacetate + L-Glutamate (R00355, EC 2.6.1.1). Catalysed by aspartate aminotransferase: EXM22_17655.
L-Glutamate => L-Glutamine. ATP + L-Glutamate + Ammonia <=> ADP + Orthophosphate + L-Glutamine (R00253, EC 6.3.1.2). Catalysed by glutamine synthetase: EXM22_17880.
L-Glutamine => L-Glutamate. 2 L-Glutamate + NADP+ <=> L-Glutamine + 2-Oxoglutarate + NADPH + H+ (R00114, EC 1.4.1.13). Catalysed by glutamate synthase (NADPH) large chain: gltB (EXM22_07315); glutamate synthase (NADPH) small chain: EXM22_07310, gltA (EXM22_12465), gltA (EXM22_14385).
L-Threonine <=> Glycine. L-Threonine <=> Glycine + Acetaldehyde (R00751, EC 4.1.2.48). Catalysed by threonine aldolase: EXM22_14990.
L-Serine => Pyruvate. L-Serine <=> Pyruvate + Ammonia (R00220, EC 4.3.1.19). Catalysed by threonine dehydratase: EXM22_07640.
2-Oxoglutarate <=> L-Glutamate. L-Alanine + 2-Oxoglutarate <=> Pyruvate + L-Glutamate (R00258, EC 2.6.1.2). Catalysed by alanine-synthesizing transaminase: EXM22_03840.
(S)-1-Pyrroline-5-carboxylate => L-Proline. L-Proline + NAD+ <=> (S)-1-Pyrroline-5-carboxylate + NADH + H+ (R01248, EC 1.5.1.2). Catalysed by pyrroline-5-carboxylate reductase: proC.
O-Phospho-L-serine => L-Cysteine. O-Phospho-L-serine + Hydrogen sulfide <=> L-Cysteine + Orthophosphate (R07274, EC 2.5.1.47). Catalysed by cysteine synthase: EXM22_08290.
L-Histidinol => L-Histidine. L-Histidinol + 2 NAD+ + H2O <=> L-Histidine + 2 NADH + 2 H+ (R01158, EC 1.1.1.23). Catalysed by histidinol dehydrogenase: hisD.
L-Leucine <=> 4-Methyl-2-oxopentanoate. L-Leucine + 2-Oxoglutarate <=> 4-Methyl-2-oxopentanoate + L-Glutamate (R01090, EC 2.6.1.42). Catalysed by branched-chain amino acid aminotransferase: EXM22_00640, EXM22_15950.

[Modules complete in this genome]
Valine/isoleucine biosynthesis, pyruvate => valine / 2-oxobutanoate => isoleucine (M00019)
Cysteine biosynthesis, serine => cysteine (M00021)
Shikimate pathway, phosphoenolpyruvate + erythrose-4P => chorismate (M00022)
Tryptophan biosynthesis, chorismate => tryptophan (M00023)
Histidine biosynthesis, PRPP => histidine (M00026)
Ornithine biosynthesis, glutamate => ornithine (M00028)
Citrate cycle, first carbon oxidation, oxaloacetate => 2-oxoglutarate (M00010)
Glycolysis, core module involving three-carbon compounds (M00002)
Pentose phosphate pathway, non-oxidative phase, fructose-6P => ribose-5P (M00007)
Proline biosynthesis, glutamate => proline (M00015)
Isoleucine biosynthesis, threonine => 2-oxobutanoate => isoleucine (M00570)
Leucine biosynthesis, 2-oxoisovalerate => 2-oxoisocaproate (M00432)
Arginine biosynthesis, ornithine => arginine (M00844)
